One subsystem of bin_055 (David-Lee86/min-com-choc), a genome-scale metabolic model of an organism or community that the file does not name: 8 reactions and 4 genes.

- a [glycerolipid]-linoleate + dioxygen + 2 a ferrocytochrome b5 + 2 H+ → a [glycerolipid]-γ-linolenate + 2 a ferricytochrome b5 + 2 H2O in the cytosol. RXN-11680, no gene assigned.
- a [glycerolipid]-γ-linolenate + CoA → γ-linolenoyl-CoA + a glycerolipid in the cytosol. 1-acylglycerophosphocholine O-acyltransferase, encoded by bin_055_contig28_374231_375382_+.
- malonyl-CoA + γ-linolenoyl-CoA + H+ → 3-oxodihomo γ-linolenoyl-CoA + CoA + CO2 in the cytosol. 3-oxo-dihomo γ linolenoyl-[acp] synthase, no gene assigned.
- 3-oxodihomo γ-linolenoyl-CoA + NAD(P)H + H+ → (3R)-hydroxydihomo γ-linolenoyl-CoA + NAD(P)+ in the cytosol. RXN-12968, encoded by bin_055_contig4_219461_220504_-.
- (3R)-hydroxydihomo γ-linolenoyl-CoA → (2E,8Z,11Z,14Z)-icosatetraenoyl-CoA + H2O in the cytosol. RXN-12969, no gene assigned.
- (2E,8Z,11Z,14Z)-icosatetraenoyl-CoA + NADH + H+ → dihomo γ-linolenoyl-CoA + NAD+ in the cytosol. RXN-12971, encoded by (bin_055_contig17_50202_50384_+) or (bin_055_contig17_49445_50185_+).
- dihomo γ-linolenoyl-CoA + a glycerolipid → a [glycerolipid]-di-homo-γ-linolenate + CoA in the cytosol. 1-acylglycerophosphocholine O-acyltransferase, encoded by bin_055_contig28_374231_375382_+.
- a [glycerolipid]-di-homo-γ-linolenate + 2 a ferrocytochrome b5 + dioxygen + 2 H+ → a [glycerolipid]-arachidonate + 2 a ferricytochrome b5 + 2 H2O in the cytosol. di-homo-γ-linolenate Δ5 desaturase, no gene assigned.

Genes: bin_055_contig17_50202_50384_+, bin_055_contig17_49445_50185_+, bin_055_contig4_219461_220504_-, bin_055_contig28_374231_375382_+

Subsystem: arachidonate biosynthesis I (6-desaturase, lower eukaryotes)